One subsystem of BC (cumbof/muODE), a genome-scale metabolic model of an organism or community that the file does not name: 10 reactions and 2 genes.

1. (S)-malate:NAD+ oxidoreductase, EC 1.1.1.37
   NAD + L-Malate <=> H+ + NADH + Oxaloacetate  (cytosol)
   Genes: CP022412_2_1224

2. acetyl-CoA:oxaloacetate C-acetyltransferase (thioester-hydrolysing), EC 2.3.3.3, 2.3.3.16, 2.3.3.1
   H2O + Acetyl-CoA + Oxaloacetate => H+ + CoA + Citrate  (cytosol)

3. citrate hydroxymutase, EC 4.2.1.3
   Citrate <=> Isocitrate  (cytosol)
   Genes: CP022412_2_3577

4. isocitrate hydro-lyase (cis-aconitate-forming), EC 4.2.1.3
   Isocitrate <=> H2O + cis-Aconitate  (cytosol)
   Genes: CP022412_2_3577

5. citrate hydro-lyase (cis-aconitate-forming), EC 4.2.1.3
   Citrate <=> H2O + cis-Aconitate  (cytosol)
   Genes: CP022412_2_3577

6. isocitrate hydro-lyase (cis-aconitate-forming), EC 4.2.1.3
   D-threo-Isocitric acid <=> H2O + cis-Aconitate  (cytosol)
   Genes: CP022412_2_3577

7. isocitrate hydro-lyase (cis-aconitate-forming), EC 4.2.1.3
   D-erythro-Isocitric acid <=> H2O + cis-Aconitate  (cytosol)
   Genes: CP022412_2_3577

8. citrate hydroxymutase, EC 4.2.1.3
   Citrate <=> D-threo-Isocitric acid  (cytosol)
   Genes: CP022412_2_3577

9. citrate hydroxymutase, EC 4.2.1.3
   Citrate <=> D-erythro-Isocitric acid  (cytosol)
   Genes: CP022412_2_3577

10. 3-(3,5-Diiodo-4-hydroxyphenyl)lactate:NAD+ oxidoreductase, EC 1.1.1.37
   NAD + 3-(3,5-Diiodo-4-hydroxyphenyl)lactate <=> H+ + NADH + 3,5-Diiodo-4-hydroxyphenylpyruvate  (cytosol)
   Genes: CP022412_2_1224

Genes: CP022412_2_1224, CP022412_2_3577

Subsystem: glyoxylate cycle